Geobacter metallireducens GS-15_GCF_000012925.1.seed (wupeng1998/PEAR): molybdenum cofactor biosynthesis
Organism: Geobacter metallireducens
5 reactions and 9 genes.
The model file names no subsystems; reactions are grouped by the subsystem or pathway that their identifiers have in BiGG, VMH, KEGG or MetaCyc, so a group may be only a fragment of its pathway.

reaction | equation | compartment | EC | gene rule | PMID
adenylyltransferase and sulfurtransferase MOCS3 | PPi + Carboxyadenylated-MPT-synthases => ATP + MPT-Synthases [c0] | cytosol | 2.7.7.80 | WP_004512676.1 | -
rxn45425_c0 | S-Adenosyl-L-methionine + GTP + A(H2) <=> L-Methionine + H+ + 5'-Deoxyadenosine + an oxidized electron carrier + (8S)-3',8-cyclo-7,8-dihydroguanosine 5'-triphosphate | cytosol | 4.1.99.22 | WP_004513109.1 or WP_004514012.1 or WP_004512309.1 | -
rxn45996_c0 | H2O + (8S)-3',8-cyclo-7,8-dihydroguanosine 5'-triphosphate <=> PPi + 8-amino-2,12,12-trihydroxy-4,4a,5a,6,9,10,11,11a,12,12a-decahydro-[1,3,2]dioxaphosphinino[4',5':5,6]pyrano[3,2-g]pteridine 2-oxide | cytosol | 4.6.1.17 | WP_004513210.1 | -
ATP:molybdopterin adenylyltransferase | ATP + Molybdopterin <=> PPi + 5'-O-{[({[(5aR,8R,9aR)-2-amino-4-oxo-6-sulfanyl-7-sulfido-3,5,5a,8,9a,10-hexahydro-4H-pyrano[3,2-g]pteridin-8-yl]methoxy}phosphinato)oxy]phosphinato}adenosine | cytosol | 2.7.7.75 | WP_004513209.1 | -
adenylyl-molybdopterin:molybdate molybdate transferase (AMP-forming) | H+ + Molybdate + 5'-O-{[({[(5aR,8R,9aR)-2-amino-4-oxo-6-sulfanyl-7-sulfido-3,5,5a,8,9a,10-hexahydro-4H-pyrano[3,2-g]pteridin-8-yl]methoxy}phosphinato)oxy]phosphinato}adenosine => H2O + AMP + Mo-molybdopterin | cytosol | 2.10.1.1 | WP_004513211.1 or WP_004512042.1 or WP_004512308.1 | -